One subsystem of 1613.511 (emmamglass/ProbioticsAndWomensHealth), a genome-scale metabolic model of Limosilactobacillus fermentum: 58 reactions and 53 genes.
The model file names no subsystems; reactions are grouped by the subsystem or pathway that their identifiers have in BiGG, VMH, KEGG or MetaCyc, so a group may be only a fragment of its pathway.
Identifiers like lff:LBFF_1842 are KEGG genes, often of other species, which seem to stand in for this genome's matching genes.

reaction | equation | compartment | EC | gene rule | PMID
P1,P4-Bis(5'-Uridyl)-Tetraphosphate Uridylohydrolase | UppppU + H2O -> UTP + UMP + H+ | cytosol | 3.6.1.17 | lff:LBFF_1842 | -
ATP:UDP phosphotransferase | ATP + UDP <-> ADP + UTP | cytosol | 2.7.4.6 | lff:LBFF_1100 | -
CTP synthase | H2O + ATP + L-Glutamine + UTP -> ADP + Phosphate + L-Glutamate + CTP + 2 H+ | cytosol | 6.3.4.2 | lfr:LC40_0147 | -
ATP:CDP phosphotransferase | ATP + CDP <-> ADP + CTP | cytosol | 2.7.4.6 | lff:LBFF_1100 | -
Utp:Ammonia Ligase (Adp-Forming) | ATP + NH3 + UTP -> ADP + Phosphate + CTP + 2 H+ | cytosol | 6.3.4.2 | lfr:LC40_0147 | -
UTP:cytidine 5'-phosphotransferase | UTP + Cytidine <-> UDP + CMP + H+ | cytosol | 2.7.1.48 | lfe:LAF_1287 | -
UTP:uridine 5'-phosphotransferase | UTP + Uridine <-> UDP + H+ + UMP | cytosol | 2.7.1.48 | lfe:LAF_1287 | -
Rxnqt-4150 | H2O + UMP -> Uridine + Phosphate | cytosol | 3.1.3.5 | bana:BARAN1_0251 | -
ITP:uridine 5'-phosphotransferase | ITP + Uridine <-> H+ + IDP + UMP | cytosol | 2.7.1.48 | lfe:LAF_1287 | -
ITP:cytidine 5'-phosphotransferase | ITP + Cytidine <-> CMP + H+ + IDP | cytosol | 2.7.1.48 | lfe:LAF_1287 | -
dUTP:uridine 5'-phosphotransferase | Uridine + dUTP <-> H+ + UMP + dUDP | cytosol | 2.7.1.48 | lfe:LAF_1287 | -
dGTP:uridine 5'-phosphotransferase | dGTP + Uridine <-> H+ + UMP + dGDP | cytosol | 2.7.1.48 | lfe:LAF_1287 | -
GTP:uridine 5'-phosphotransferase | GTP + Uridine <-> GDP + H+ + UMP | cytosol | 2.7.1.48 | lfe:LAF_1287 | -
dCTP:uridine 5'-phosphotransferase | Uridine + dCTP <-> H+ + UMP + dCDP | cytosol | 2.7.1.48 | lfe:LAF_1287 | -
dTTP:uridine 5'-phosphotransferase | Uridine + TTP <-> H+ + UMP + dTDP | cytosol | 2.7.1.48 | lfe:LAF_1287 | -
ATP:uridine 5'-phosphotransferase | ATP + Uridine <-> ADP + H+ + UMP | cytosol | 2.7.1.48 | lfe:LAF_1287 | -
dATP:uridine 5'-phosphotransferase | dATP + Uridine <-> H+ + UMP + dADP | cytosol | 2.7.1.48 | lfe:LAF_1287 | -
Ump Kinase | ATP + H+ + UMP <-> ADP + UDP | cytosol | 2.7.4.14, 2.7.4.22, 2.7.4.4 | lfe:LAF_0716 or lff:LBFF_0928 | -
dATP:cytidine 5'-phosphotransferase | dATP + Cytidine <-> CMP + H+ + dADP | cytosol | 2.7.1.48 | lfe:LAF_1287 | -
Dtdp Phosphotransferase | dTDP + ATP <-> TTP + ADP | cytosol | 2.7.4.6 | lff:LBFF_1100 | -
dTTP:cytidine 5'-phosphotransferase | TTP + Cytidine <-> CMP + H+ + dTDP | cytosol | 2.7.1.48 | lfe:LAF_1287 | -
Thymidylate Kinase | ATP + H+ + dTMP <-> ADP + dTDP | cytosol | 2.7.4.12, 2.7.4.13, 2.7.4.9 | lfe:LAF_0287 | -
2'-Deoxycytidine diphosphate:oxidized-thioredoxin 2'-oxidoreductase | CDP + trdrd <-> dCDP + H2O + trdox | cytosol | 1.17.4.1 | lfe:LAF_0279 or lfr:LC40_0204 or lfe:LAF_1672 or lfr:LC40_1062 or lfr:LC40_1061 or jpo:G7058_09485 | -
Dcdp Phosphotransferase | ATP + dCDP <-> dCTP + ADP | cytosol | 2.7.4.6 | lff:LBFF_1100 | -
dCTP:cytidine 5'-phosphotransferase | dCTP + Cytidine <-> CMP + H+ + dCDP | cytosol | 2.7.1.48 | lfe:LAF_1287 | -
Cytidylate Kinase | ATP + H+ + dCMP <-> ADP + dCDP | cytosol | 2.7.4.14, 2.7.4.25 | lff:LBFF_0928 | -
dCDP nucleotidohydrolase | H2O + dCDP -> Phosphate + 2 H+ + dCMP | cytosol | 3.6.1.12, 3.6.1.6 | hhf:E2K99_03010 or azq:G3580_09690 | -
5'-Nucleotidase (Dcmp) | dCMP + H2O -> Deoxycytidine + Phosphate | cytosol | 3.1.3.-, 3.1.3.5 | eel:EUBELI_01247 or bana:BARAN1_0251 | -
Dcmp Aminohydrolase | H2O + H+ + dCMP <-> NH3 + dUMP | cytosol | 3.5.4.12 | lfe:LAF_0609 | -
5'-Nucleotidase (Dump) | dUMP + H2O -> Deoxyuridine + Phosphate | cytosol | 3.1.3.5 | eel:EUBELI_01247 or bana:BARAN1_0251 | -
ATP:deoxyuridine 5'-phosphotransferase | ATP + Deoxyuridine <-> ADP + H+ + dUMP | cytosol | 2.7.1.21 | lff:LBFF_0466 | -
5,10-Methylenetetrahydrofolate:dUMP C-methyltransferase | 5-10-Methylenetetrahydrofolate + dUMP -> dTMP + Dihydrofolate | cytosol | 2.1.1.45 | lfe:LAF_0887 | -
5'-nucleotidase (dTMP) | dTMP + H2O -> Thymidine + Phosphate | cytosol | 3.1.3.35, 3.1.3.5 | eel:EUBELI_01247 or bana:BARAN1_0251 | -
ATP:thymidine 5'-phosphotransferase | Thymidine + ATP <-> dTMP + ADP + H+ | cytosol | 2.7.1.21 | lff:LBFF_0466 | -
ATP:dUMP phosphotransferase | ATP + H+ + dUMP <-> ADP + dUDP | cytosol | 2.7.4.4, 2.7.4.9 | lfe:LAF_0287 | -
2'-Deoxyuridine 5'-diphosphate:oxidized-thioredoxin | UDP + trdrd <-> dUDP + H2O + trdox | cytosol | 1.17.4.1 | lfe:LAF_0279 or lfr:LC40_0204 or lfe:LAF_1672 or lfr:LC40_1062 or lfr:LC40_1061 or jpo:G7058_09485 | -
Dudp Phosphotransferase | ATP + dUDP <-> dUTP + ADP | cytosol | 2.7.4.6 | lff:LBFF_1100 | -
dUTP:cytidine 5'-phosphotransferase | dUTP + Cytidine <-> CMP + H+ + dUDP | cytosol | 2.7.1.48 | lfe:LAF_1287 | -
Dutp Pyrophosphatase | H2O + dUTP -> PPi + 2 H+ + dUMP | cytosol | 3.6.1.19, 3.6.1.23 | lff:LBFF_0277 or ntr:B0W44_04475 or lfe:LAF_1337 or lff:LBFF_0548 | -
Thioredoxin Reductase (Nadph) | NADPH + H+ + trdox <-> NADP + trdrd | cytosol | 1.6.4.5, 1.8.1.9 | lfr:LC40_0289 or tto:Thethe_00299 or mmc:Mmcs_5310 or lfr:LC40_0242 or elm:ELI_0642 or mcht:MCHIJ_41150 or tum:CBW65_19860 or tpr:Tpau_2496 or thac:CSC3H3_18215 | -
dCTP nucleotidohydrolase | dCTP + H2O -> PPi + 2 H+ + dCMP | cytosol | 3.6.1.12, 3.6.1.65, 3.6.1.9 | hhf:E2K99_03010 or azq:G3580_09690 | -
dGTP:cytidine 5'-phosphotransferase | dGTP + Cytidine <-> CMP + H+ + dGDP | cytosol | 2.7.1.48 | lfe:LAF_1287 | -
CARBPSYN-RXN | L-Glutamine + H2O + 2 ATP + H2CO3 -> L-Glutamate + 2 ADP + Phosphate + 2 H+ + Carbamoylphosphate | cytosol | 6.3.5.5 | lfr:LC40_0491 or pmx:PERMA_0858 or haxi:HAALTHF_04080n or lff:LBFF_1278 or lff:LBFF_0737 or lff:LBFF_1279 or lfe:LAF_1202 or lfe:LAF_1203 | -
ASPCARBTRANS-RXN | L-Aspartate + Carbamoylphosphate -> Phosphate + H+ + N-Carbamoyl-L-aspartate | cytosol | 2.1.3.2 | lff:LBFF_1316 | -
Dihydroorotase | N-Carbamoyl-L-aspartate + H+ <-> S-Dihydroorotate + H2O | cytosol | 3.5.2.3 | lfe:LAF_1204 or theh:G7079_09350 | -
(S)-Dihydroorotate:Nad+ Oxidoreductase | NAD + S-Dihydroorotate <-> Orotate + NADH + H+ | cytosol | 1.3.1.14, 1.3.3.2 | pce:PECL_483 | -
OPRT | PPi + H+ + Orotidylic acid <-> PRPP + Orotate | cytosol | 2.4.2.10 | lfe:LAF_0048 | -
UMP diphosphorylase | Uracil + PRPP -> PPi + H+ + UMP | cytosol | 2.4.2.9 | lfe:LAF_0431 or lff:LBFF_0047 | -
Dihydroorotate Dehydrogenase (Ambiguous) | O2 + S-Dihydroorotate -> H2O2 + Orotate | cytosol | 1.3.3.1, 1.3.98.1 | lfe:LAF_1201 | -
5-Methylcytosine aminohydrolase | 5-Methylcytosine + H2O + H+ <-> Thymine + NH3 | cytosol | 3.5.4.1 | lfe:LAF_0912 or sfa:Sfla_2548 | -
Cytosine aminohydrolase | Cytosine + H2O + H+ -> Uracil + NH3 | cytosol | 3.5.4.1 | lfe:LAF_0912 or sfa:Sfla_2548 | -
3-Hydroxypropionate:Nadp+ Oxidoreductase | Hydracrylic acid + NADP <-> 3-Oxopropanoate + NADPH + H+ | cytosol | 1.1.1.-, 1.1.1.298 | nib:GU926_07465 | -
Atp:2'-Deoxy-5-Hydroxymethylcytidine-5'-Diphosphate Phosphotransferase | 2'-Deoxy-5-hydroxymethylcytidine-5'-diphosphate + ATP <-> 2'-Deoxy-5-hydroxymethylcytidine-5'-triphosphate + ADP | cytosol | 2.7.4.6 | lff:LBFF_1100 | -
Cytidine-5'-Monophosphate Phosphohydrolase | CMP + H2O -> Cytidine + Phosphate | cytosol | 3.1.3.5, 3.1.3.91 | bana:BARAN1_0251 | -
ATP:cytidine 5'-phosphotransferase | ATP + Cytidine <-> ADP + CMP + H+ | cytosol | 2.7.1.-, 2.7.1.213, 2.7.1.48 | lfe:LAF_1287 | -
GTP:cytidine 5'-phosphotransferase | GTP + Cytidine <-> GDP + CMP + H+ | cytosol | 2.7.1.-, 2.7.1.48 | lfe:LAF_1287 | -
Cytidylate Kinase | ATP + CMP + H+ <-> ADP + CDP | cytosol | 2.7.4.14, 2.7.4.25 | lff:LBFF_0928 | -
ODCase | Orotidylic acid + H+ -> CO2 + UMP | cytosol | 4.1.1.23 | lfe:LAF_0047 | -

Subsystem: Pyrimidine metabolism